KBase model GCF_001642655.1, a genome-scale metabolic model of Clostridium tyrobutyricum: subsystems with one or two reactions
The model file names no subsystems; reactions are grouped by the subsystem or pathway that their identifiers have in BiGG, VMH, KEGG or MetaCyc, so a group may be only a fragment of its pathway.

Benzoate degradation
1. (S)-3-Hydroxybutanoyl-CoA:NADP+ oxidoreductase (rxn01452_c0), EC 1.1.1.157
   NADP + (S)-3-Hydroxybutyryl-CoA ⇌ NADPH + H+ + Acetoacetyl-CoA  (cytosol)
   Genes: CTK_RS12790 and CTK_RS07890

Cysteine Metabolism
1. Sulfate adenyltransferase (rxn09240_c0)
   H2O + ATP + GTP + Sulfate ⇌ Phosphate + PPi + GDP + H+ + APS  (cytosol)
   Genes: CTK_RS06225 and cysD
2. O3-acetyl-L-serine:thiosulfate 2-amino-2-carboxyethyltransferase (reducing, L-cysteine-forming) (rxn05733_c0), EC 2.5.1.47, 2.5.1.49
   H2S2O3 + O-Acetyl-L-serine + trdrd → Acetate + H+ + Sulfite + L-Cysteine + trdox  (cytosol)
   Genes: cysK

S-adenosyl-L-methionine cycle I
1. S-ribosylhomocysteine lyase (rxn05958_c0), EC 4.4.1.21
   S-Ribosylhomocysteine → Homocysteine + 4-5-dihydroxy-2-3-pentanedione  (cytosol)
   Genes: CTK_RS08015

(aminomethyl)phosphonate degradation
1. diphosphate phosphohydrolase (rxn00001_c0), EC 3.6.1.1
   H2O + PPi → 2 Phosphate + H+  (cytosol)
   Genes: CTK_RS09665

Methionine Metabolism
1. L-Serine hydro-lyase (adding homocysteine) (rxn00953_c0), EC 4.2.1.22
   L-Serine + Homocysteine ⇌ H2O + Cystathionine  (cytosol)
   Genes: CTK_RS07320

Taurine and hypotaurine metabolism
1. ATP:acetate phosphotransferase (rxn00225_c0), EC 2.7.2.1, 2.7.2.15
   ATP + Acetate ⇌ ADP + Acetylphosphate  (cytosol)
   Genes: CTK_RS08750
2. acetyl-CoA:phosphate acetyltransferase (rxn00173_c0), EC 2.3.1.8
   Phosphate + Acetyl-CoA ⇌ CoA + Acetylphosphate  (cytosol)
   Genes: pta

Transport, Vacuolar
1. H2Ot5 (rxn05319_c0)
   H2O [cytosol] → H2O [extracellular space]
2. GLUt2 (rxn05297_c0)
   L-Glutamate [extracellular space] + H+ [extracellular space] ⇌ L-Glutamate [cytosol] + H+ [cytosol]
   Genes: CTK_RS07350 and CTK_RS00490

Purine and Pyrimidine Biosynthesis
1. dihydroorotic acid (menaquinone-8) (rxn08336_c0), EC 1.3.3.1
   S-Dihydroorotate + Menaquinone 8 → Orotate + Menaquinol 8  (cytosol)
   Genes: CTK_RS12420 and CTK_RS03850 and CTK_RS12425

Naphthalene degradation
1. rxn04712 (rxn04712_c0), EC 4.1.99.-
   Fumarate + 2-Methylnaphthalene → Naphthyl-2-methyl-succinic acid  (cytosol)
   Genes: CTK_RS06070
2. rxn04713 (rxn04713_c0), EC 2.8.3.-
   Succinyl-CoA + Naphthyl-2-methyl-succinic acid ⇌ Succinate + Naphthyl-2-methyl-succinyl-CoA  (cytosol)
   Genes: CTK_RS07970

poly(ribitol phosphate) wall teichoic acid biosynthesis I (B. subtilis)
1. UDP-N-acetyl-D-mannosamine:N-acetyl-beta-D-glucosaminyldiphosphoundecaprenol beta-1,4-N-acetylmannosaminyltransferase (rxn03852_c0), EC 2.4.1.187
   UDP-N-acetyl-D-mannosamine + Undecaprenyl diphospho N-acetyl-glucosamine ⇌ UDP + N-Acetyl-beta-D-mannosaminyl-1,4-N-acetyl-D- glucosaminyldiphosphoundecaprenol  (cytosol)
   Genes: CTK_RS04275

Sulfur metabolism
1. AMP,sulfite:acceptor oxidoreductase (adenosine-5'-phosphosulfate-forming) (rxn11934_c0), EC 1.8.99.2
   APS + FADH2 → FAD + AMP + 2 H+ + Sulfite  (cytosol)
   Genes: CTK_RS06195 and CTK_RS06200

glycerol degradation I
1. glycerol transport in/out via diffusion reversible (rxn05581_c0)
   Glycerol [cytosol] ⇌ Glycerol [extracellular space]
   Genes: CTK_RS10460

Teichoic acid biosynthesis
1. trans-hexaprenyltranstransferase (rxn03891_c0), EC 2.5.1.-, 2.5.1.30
   Isopentenyldiphosphate + all-trans-Hexaprenyl diphosphate → PPi + H+ + all-trans-Heptaprenyl diphosphate  (cytosol)
   Genes: CTK_RS06305

superpathway of phospholipid biosynthesis I (bacteria)
1. acyl-CoA:sn-glycerol-3-phosphate 1-O-acyltransferase (rxn10204_c0), EC 2.3.1.15
   Glycerol-3-phosphate + strcoa → CoA + 1-octadecanoyl-sn-glycerol 3-phosphate  (cytosol)
   Genes: plsX

Carbon fixation in photosynthetic organisms
1. Sedoheptulose 1,7-bisphosphate D-glyceraldehyde-3-phosphate-lyase (rxn01334_c0), EC 4.1.2.-, 4.1.2.13
   Sedoheptulose 1,7-bisphosphate ⇌ Glycerone-phosphate + D-Erythrose4-phosphate  (cytosol)
   Genes: fba
2. D-Fructose 6-phosphate:D-glyceraldehyde-3-phosphate glycolaldehyde transferase (rxn00785_c0), EC 2.2.1.1
   D-fructose-6-phosphate + Glyceraldehyde3-phosphate ⇌ D-Xylulose5-phosphate + D-Erythrose4-phosphate  (cytosol)
   Genes: (tkt and tkt) or CTK_RS03670 or CTK_RS03665

Galactose metabolism
1. ATP:D-tagatose-6-phosphate 1-phosphotransferase (rxn02314_c0), EC 2.7.1.11, 2.7.1.144, 2.7.1.56
   ATP + D-Tagatose 6-phosphate ⇌ ADP + H+ + D-Tagatose 1,6-biphosphate  (cytosol)
   Genes: pfkB or (pfkA and pfkA)
2. UDPglucose 4-epimerase (rxn00214_c0), EC 5.1.3.2
   UDP-glucose ⇌ UDP-galactose  (cytosol)
   Genes: galE

superoxide radicals degradation
1. Superoxide:superoxide oxidoreductase (rxn00206_c0), EC 1.15.1.1
   2 H+ + 2 O2- → O2 + H2O2  (cytosol)
   Genes: CTK_RS12445 or CTK_RS12445

superpathway of chorismate metabolism
1. GTP 7,8-8,9-dihydrolase (rxn00299_c0), EC 3.5.4.16
   H2O + GTP → Formate + H+ + 7,8-Dihydroneopterin 3'-triphosphate  (cytosol)
   Genes: folE
2. 1,4-dihydroxy-2-naphthoate octaprenyltransferase (rxn08333_c0), EC 2.5.1.74
   1-4-Dihydroxy-2-naphthoate + Farnesylfarnesylgeraniol → CO2 + PPi + 2-Demethylmenaquinol 8  (cytosol)

rubber biosynthesis
1. Farnesyl diphosphate:Isopentenyl diphosphate farnesyl cistransferase (rxn03843_c0), EC 2.5.1.-
   Isopentenyldiphosphate + Farnesyldiphosphate → PPi + H+ + trans,trans,cis-Geranylgeranyl diphosphate  (cytosol)
   Genes: uppS and CTK_RS08610

Glutathione metabolism
1. L-cysteinylglycine dipeptidase (rxn00650_c0), EC 3.4.11.1, 3.4.11.2, 3.4.11.23
   H2O + Cys-Gly ⇌ Glycine + L-Cysteine  (cytosol)
   Genes: (map and map) or (CTK_RS09455 and CTK_RS05930) or iadA
2. glutathione gamma-glutamylaminopeptidase (rxn00350_c0), EC 2.3.2.2, 3.4.19.13
   L-Glutamate + Cys-Gly → H2O + GSH  (cytosol)

molybdenum cofactor biosynthesis
1. ATP phosphohydrolase (molybdate-importing) (rxn05619_c0), EC 3.6.3.29, 3.A.1.8.-
   H2O [cytosol] + ATP [cytosol] + Molybdate [extracellular space] → ADP [cytosol] + Phosphate [cytosol] + H+ [cytosol] + Molybdate [cytosol]
   Genes: CTK_RS14825

heterolactic fermentation
1. rxn11040 (rxn11040_c0), EC 1.1.1.343, 1.1.1.44
   NAD + 6-Phospho-D-gluconate ⇌ NADH + CO2 + D-Ribulose5-phosphate  (cytosol)
   Genes: CTK_RS03295

ATP biosynthesis
1. F(1)-ATPase (rxn10042_c0), EC 3.6.3.14, 7.1.2.2
   ADP [cytosol] + Phosphate [cytosol] + 4 H+ [extracellular space] ⇌ H2O [cytosol] + ATP [cytosol] + 3 H+ [cytosol]
   Genes: atpA and atpG and CTK_RS00845 and CTK_RS00825 and atpD

Biotin metabolism
1. S-Adenosyl-L-methionine:8-amino-7-oxononanoate aminotransferase (rxn02312_c0), EC 2.6.1.62
   S-Adenosyl-L-methionine + 8-Amino-7-oxononanoate ⇌ 7-8-Diaminononanoate + S-Adenosyl-4-methylthio-2-oxobutanoate  (cytosol)
   Genes: bioA and CTK_RS06030
2. 7,8-Diaminononanoate:carbon-dioxide cyclo-ligase (rxn02277_c0), EC 6.3.3.3
   ATP + CO2 + 7-8-Diaminononanoate → ADP + Phosphate + 3 H+ + Dethiobiotin  (cytosol)
   Genes: bioD

adenosylcobalamin biosynthesis II (aerobic)
1. S-adenosyl-L-methionine:uroporphyrinogen-III C-methyltransferase (rxn05005_c0), EC 2.1.1.107
   S-Adenosyl-L-methionine + UroporphyrinogenIII ⇌ S-Adenosyl-homocysteine + H+ + Precorrin 1  (cytosol)
   Genes: cobA
2. S-adenosyl-L-methionine:precorrin-1 C-methyltransferase (rxn05006_c0), EC 2.1.1.107
   S-Adenosyl-L-methionine + Precorrin 1 ⇌ S-Adenosyl-homocysteine + Precorrin 2  (cytosol)
   Genes: cobA

superpathway of methylglyoxal degradation
1. D-lactate dehydrogenase (rxn08783_c0), EC 1.1.-.-, 1.1.2.4, 1.1.5.-
   D-Lactate + Ubiquinone-8 → Pyruvate + Ubiquinol-8  (cytosol)
   Genes: CTK_RS06845

acetoin degradation
1. acetyl-CoA:acetoin O-acetyltransferase (rxn09953_c0), EC 2.3.1.190
   NAD + CoA + ACTN ⇌ NADH + Acetyl-CoA + H+ + Acetaldehyde  (cytosol)
   Genes: CTK_RS06315 and lpdA and CTK_RS06325 and CTK_RS06320

ophiobolin F biosynthesis
1. geranylgeranyl-diphosphate:isopentenyl-diphosphate transtransferase (rxn05287_c0), EC 2.5.1.81
   Isopentenyldiphosphate + Geranylgeranyl diphosphate → PPi + H+ + pendp  (cytosol)
   Genes: CTK_RS06305

enterobacterial common antigen biosynthesis
1. UDP-N-acetyl-D-glucosamine:undecaprenyl-phosphate N-acetyl-D-glucosamine phosphotransferase (rxn08040_c0), EC 2.7.8.33
   UDP-N-acetylglucosamine + Undecaprenylphosphate ⇌ UMP + Undecaprenyl diphospho N-acetyl-glucosamine  (cytosol)
   Genes: CTK_RS00790

Quinone Biosynthesis
1. PPTT (rxn03892_c0), EC 2.5.1.-, 2.5.1.33
   Isopentenyldiphosphate + pendp → PPi + H+ + all-trans-Hexaprenyl diphosphate  (cytosol)
   Genes: CTK_RS06305

Selenocompound metabolism
1. ATP:selenide, water phosphotransferase (rxn02569_c0), EC 2.7.9.3
   H2O + ATP + Selenide ⇌ Phosphate + AMP + 2 H+ + Selenophosphate  (cytosol)
   Genes: selD

beta-Alanine metabolism
1. L-aspartate 1-carboxy-lyase (beta-alanine-forming) (rxn00346_c0), EC 4.1.1.11, 4.1.1.15
   L-Aspartate + H+ → CO2 + beta-Alanine  (cytosol)
   Genes: panD
2. (R)-Pantoate:beta-alanine ligase (AMP-forming) (rxn01791_c0), EC 6.3.2.1
   ATP + beta-Alanine + Pantoate → PPi + AMP + 2 H+ + PAN  (cytosol)
   Genes: panC

long-chain fatty acid activation
1. acyl-coenzyme A ligase (rxn09449_c0), EC 6.2.1.3
   ATP + CoA + ocdca → PPi + AMP + H+ + strcoa  (cytosol)
   Genes: CTK_RS03615
2. acyl-coenzyme A ligase (rxn05736_c0), EC 6.2.1.3
   ATP + CoA + Myristic acid → PPi + AMP + H+ + Myristoyl-CoA  (cytosol)
   Genes: CTK_RS03615

Channel-type facilitator
1. potassium transport out via proton antiport (rxn05596_c0), EC 2.A.37.-.-
   H+ [extracellular space] + K+ [cytosol] ⇌ H+ [cytosol] + K+ [extracellular space]
   Genes: CTK_RS09975 or CTK_RS09970

Biosynthesis of siderophore group nonribosomal peptides
1. isochorismate pyruvate-lyase (salicylate-forming) (rxn04454_c0), EC 4.2.99.21
   Isochorismate → Pyruvate + SALC  (cytosol)
   Genes: CTK_RS06070

Inositol Metabolism
1. rxn03931 (rxn03931_c0), EC 3.7.1.-
   H2O + DKDI → H+ + DKH  (cytosol)
   Genes: iolD

Nucleotide Metabolism
1. adenylate kinase (Inorganic triphosphate) (rxn10052_c0)
   AMP + Triphosphate ⇌ ADP + PPi  (cytosol)
   Genes: CTK_RS13915

superpathway of histidine, purine, and pyrimidine biosynthesis
1. (S)-dihydroorotate:quinone oxidoreductase (rxn08335_c0), EC 1.3.3.1, 1.3.5.2
   S-Dihydroorotate + Ubiquinone-8 → Orotate + Ubiquinol-8  (cytosol)
   Genes: CTK_RS12420 and CTK_RS03850 and CTK_RS12425

Transport, Outer Membrane Porin
1. Potassium uptake (rxn05206_c0), EC 1.A.1.-.-
   K+ [extracellular space] ⇌ K+ [cytosol]
   Genes: CTK_RS14930

sedoheptulose bisphosphate bypass
1. ATP:Sedoheptulose 7-phosphate 1-phosphotransferase (rxn01343_c0), EC 2.7.1.11
   ATP + Sedoheptulose7-phosphate ⇌ ADP + H+ + Sedoheptulose 1,7-bisphosphate  (cytosol)
   Genes: pfkA and pfkA

Fatty acid activation
1. fatty-acid--CoA ligase (octadecenoate) (rxn09448_c0)
   ATP + CoA + octadecenoate ⇌ PPi + AMP + Octadecenoyl-CoA  (cytosol)
   Genes: CTK_RS03615

Phenylalanine metabolism
1. L-Phenylalanine:2-oxoglutarate aminotransferase (rxn00493_c0), EC 2.6.1.1, 2.6.1.5, 2.6.1.57
   2-Oxoglutarate + L-Phenylalanine ⇌ L-Glutamate + Phenylpyruvate  (cytosol)
   Genes: CTK_RS10625 or hisC

Citric Acid Cycle
1. fumarate reductase (rxn08528_c0), EC 1.3.99.1
   Fumarate + 2-Demethylmenaquinol 8 → Succinate + 2-Demethylmenaquinone 8  (cytosol)

Fatty acid synthesis
1. b-ketoacyl synthetase (n-C18:1) (rxn10030_c0)
   7 H2O + 15 NADP + 9 CoA + 8 CO2 + octadecenoate → 15 NADPH + Acetyl-CoA + 22 H+ + 8 Malonyl-CoA  (cytosol)

Cofactor Metabolism
1. 2-succinyl-6-hydroxy-2,4-cyclohexadiene-1-carboxylate synthase (rxn10626_c0)
   4-Oxobutanoate + Isochorismate → Pyruvate + SHCHC  (cytosol)

L-isoleucine degradation I
1. (S)-3-methyl-2-oxopentanoate:NAD+ 2-oxidoreductase (CoA-methylbutanoylating) (rxn02269_c0), EC 1.2.1.-, 1.2.1.25
   NAD + CoA + 3MOP → NADH + CO2 + 2-Methylbutyryl-CoA  (cytosol)

Fatty Acid Metabolism
1. Fatty acid oxidation (n-C16:1) (rxn10663_c0)
   7 H2O + ATP + 7 NAD + 8 CoA + 6 FAD + hexadecenoate → 7 NADH + PPi + AMP + 8 Acetyl-CoA + 2 H+ + 6 FADH2  (cytosol)
2. stearoyl-CoA desaturase (n-C18:0CoA -> n-C18:1CoA) (rxn09458_c0)
   2 H2O + NADP + Octadecenoyl-CoA → NADPH + O2 + 2 H+ + strcoa  (cytosol)

Valine, leucine, and isoleucine metabolism
1. 3-isopropylmalate dehydrogenase (rxn13022_c0)
   NAD + 2-Isopropylmalate → NADH + CO2 + 4MOP  (cytosol)

L-lysine biosynthesis I
1. L-Aspartate-4-semialdehyde hydro-lyase (adding pyruvate and cyclizing) (rxn01644_c0), EC 4.2.1.52
   Pyruvate + L-Aspartate4-semialdehyde → 2 H2O + H+ + Dihydrodipicolinate  (cytosol)

Toluene degradation
1. 4-Hydroxybenzaldehyde:NADP+ oxidoreductase (rxn00958_c0), EC 1.2.1.7
   H2O + NADP + p-Hydroxybenzaldehyde → NADPH + 2 H+ + 4-Hydroxybenzoate  (cytosol)

L-leucine degradation I
1. 4-methyl-2-oxopentanoate:NAD+ oxidoreductase (CoA-mehtylpropanoylating) (rxn01207_c0), EC 1.2.1.25
   NAD + CoA + 4MOP → NADH + CO2 + Isovaleryl-CoA  (cytosol)